Organism: Mus musculus
Category: Metabolic
Propagated by homology from PW034546

## Summary
A triglyceride (TG, triacylglycerol, TAG, or triacylglyceride) is an ester derived from glycerol and three fatty acids. Triglycerides are the main constituents of body fat in humans and other animals, as well as vegetable fat. They are also present in the blood to enable the bidirectional transference of adipose fat and blood glucose from the liver, and are a major component of human skin oils (Wikipedia). De novo biosynthesis of triglycerides is also known as the phosphatidic acid pathway, and it is mainly associated with the liver and adipose tissue. All membrane-localized enzymes are coloured dark green in the image. First, dihydroxyacetone phosphate (or glycerone phosphate) from glycolysis is used by the cytosolic enzyme glycerol-3-phosphate dehydrogenase [NAD(+)] to synthesize sn-glycerol 3-phosphate. Second, the mitochondrial outer membrane enzyme glycerol-3-phosphate acyltransferase esterifies an acyl-group to the sn-1 position of sn-glycerol 3-phosphate to form 1-acyl-sn-glycerol 3-phosphate (lysophosphatidic acid or LPA). The next three steps are localized to the endoplasmic reticulum membrane. The enzyme 1-acyl-sn-glycerol-3-phosphate acyltransferase converts LPA into phosphatidic acid (1,2-diacyl-sn-glycerol 3-phosphate) by esterifying an acyl-group to the sn-2 position of the glycerol backbone. Next, magnesium-dependent phosphatidate phosphatase catalyzes the conversion of phosphatidic acid into diacylglycerol. Last, the enzyme diacylglycerol O-acyltransferase synthesizes triacylglycerol from diacylglycerol and a fatty acyl-CoA.

## Proteins
Diacylglycerol O-acyltransferase 1 (Dgat1, Q9Z2A7); Glycerol-3-phosphate acyltransferase 1, mitochondrial (Gpam, Q61586); Phosphatidate phosphatase LPIN1 (Lpin1, Q91ZP3); 1-acyl-sn-glycerol-3-phosphate acyltransferase beta (Agpat2, Q8K3K7); Glycerol-3-phosphate dehydrogenase [NAD(+)], cytoplasmic (Gpd1, P13707)

## Metabolites
Coenzyme A; DG(20:0/13:0/0:0); Dihydroxyacetone phosphate; Eicosanoyl-CoA; Glycerol 3-phosphate; Hydrogen Ion; Isoheptadecanoyl-CoA; LPA(20:0/0:0); NAD; NADH; PA(20:0/13:0); Phosphate; TG(20:0/13:0/i-17:0); Tridecanoyl-CoA; Water

## Steps
1. NADH + Dihydroxyacetone phosphate + Hydrogen Ion => NAD + Glycerol 3-phosphate; catalysed by Glycerol-3-phosphate dehydrogenase [NAD(+)], cytoplasmic (Gpd1)
2. Eicosanoyl-CoA + Glycerol 3-phosphate => Coenzyme A + LPA(20:0/0:0); catalysed by Glycerol-3-phosphate acyltransferase 1, mitochondrial (Gpam)
3. Transport: LPA(20:0/0:0) [Mitochondrial Outer Membrane] => LPA(20:0/0:0) [Endoplasmic Reticulum Membrane]
4. LPA(20:0/0:0) + Tridecanoyl-CoA => Coenzyme A + PA(20:0/13:0); catalysed by 1-acyl-sn-glycerol-3-phosphate acyltransferase beta (Agpat2)
5. Water + PA(20:0/13:0) => Phosphate + DG(20:0/13:0/0:0); catalysed by Phosphatidate phosphatase LPIN1 (Lpin1)
6. Isoheptadecanoyl-CoA + DG(20:0/13:0/0:0) => Coenzyme A + TG(20:0/13:0/i-17:0); catalysed by Diacylglycerol O-acyltransferase 1 (Dgat1)

## Linked pathways
Glycolysis via Dihydroxyacetone phosphate

## References
PMID 8944226

Pathway: De Novo Triacylglycerol Biosynthesis TG(20:0/13:0/i-17:0) (SMP0101801, PW102841)